One subsystem of 1260.177 (emmamglass/PATHGENN), a genome-scale metabolic model of Finegoldia magna: 3 reactions and 2 genes.
The model file names no subsystems; reactions are grouped by the subsystem or pathway that their identifiers have in BiGG, VMH, KEGG or MetaCyc, so a group may be only a fragment of its pathway.
Gene identifiers with a prefix, such as ddf:DEFDS_1240, appear to be sequence matches in KEGG and can belong to other species.

- Butyryl-CoA + Phosphate <-> Butanoylphosphate + CoA in the cytosol. Butanoyl-Coa:Phosphate Butanoyltransferase (EC 2.3.1.19), encoded by ddf:DEFDS_1240.
- Butanal + NADH + H+ <-> n-Butanol + NAD in the cytosol. rxn02527 (EC 1.1.1.-), encoded by pbq:C3V37_03480.
- NADPH + H+ + Butanal <-> NADP + n-Butanol in the cytosol. ENZRXN-201-RXN (EC 1.1.1.-), encoded by pbq:C3V37_03480.

Genes: ddf:DEFDS_1240, pbq:C3V37_03480

Subsystem: Butanoate metabolism